One subsystem of blankName (saracardoso/Metabolic_Models), a genome-scale metabolic model of Homo sapiens: 29 reactions and 61 genes.

1. MAR02439, EC 1.13.11.45
   linoleate + O2 -> 11-HpODE  (cytosol)
   Evidence: PMID 11686005

2. MAR02440, EC 1.13.11.12, 1.13.11.33
   linoleate + O2 -> 13(S)-HPODE  (cytosol)
   Genes: ALOX15 or ALOX15B Closed in the default model.

3. MAR02441, EC 1.11.1.9
   13(S)-HPODE + H+ + NADPH -> 13(S)-HODE + H2O + NADP+  (cytosol)
   Genes: GPX7 or PRDX6 or GPX8 or GPX4 or GPX2 or GPX6 or GPX3 or GPX5 or GPX1

4. MAR02442
   13(S)-HPODE + H2O <-> 4-hydroperoxy-2-nonenal + nonanoic acid  (cytosol)
   Evidence: PMID 11408659, 11686005

5. MAR02453
   4-hydroperoxy-2-nonenal <-> 4-oxo-2-nonenal + H2O  (cytosol)
   Evidence: PMID 11408659, 11686005

6. MAR02451
   1-hydroperoxy-8-carboxyoctyl-3,4-epoxynon-(2E)-enyl-ether <-> 4-oxo-2-nonenal + azelaic acid + 3 H+  (cytosol)
   Evidence: PMID 11686005, 11408659

7. MAR02452
   1-hydroperoxy-8-carboxyoctyl-3,4-epoxynon-(2E)-enyl-ether <-> 3,4-epoxynonanal + azelaic acid + H+  (cytosol)
   Evidence: PMID 11686005, 11408659

8. MAR02454
   3,4-epoxynonanal <-> 4-hydroxy-2-nonenal  (cytosol)
   Evidence: PMID 11686005, 11408659

9. MAR02443
   13(S)-HPODE + ferricytochrome C + H+ <-> 13-oxy-radical-octadecadienoate + ferrocytochrome C + H2O  (cytosol)

10. MAR02445
   12,13-epoxylinoleic acid-radical <-> 13-oxy-radical-octadecadienoate  (cytosol)
   Evidence: PMID 11742529

11. MAR02447
   12,13-epoxy-9-alkoxy-(10E)-octadecenoate + ferricytochrome C + H2O <-> 12,13-epoxy-9-hydroperoxy-(10E)-octadecenoate + ferrocytochrome C + H+  (cytosol)

12. MAR02446
   12,13-epoxy-9-hydroperoxy-(10E)-octadecenoate + monodehydroascorbate <-> 12,13-epoxylinoleic acid-radical + ascorbate + O2  (cytosol)
   Evidence: PMID 11742529

13. MAR02455, EC 1.14.14.1
   H+ + linoleate + NADPH + O2 -> 9(10)-EpOME + H2O + NADP+  (cytosol)
   Genes: CYP3A43 or CYP2D6 or CYP3A5 or CYP2C18 or CYP2E1 or CYP2J2 or CYP19A1 or CYP1B1 or CYP2C9 or CYP2C8 or CYP1A1 or CYP1A2 or CYP4B1 or CYP2U1 or CYP3A4 or CYP3A7 or CYP2C19 or CYP2S1 or CYP4F11 or CYP4Z1 or CYP4F12 or CYP4X1 or CYP4F8 or CYP2B6 or CYP2F1 or CYP2A13 or CYP2A7 or CYP2A6 Closed in the default model.

14. MAR02459, EC 3.3.2.9, 3.3.2.10
   9(10)-EpOME + H2O <-> 9,10-hydroxyoctadec-12(Z)-enoate  (cytosol)
   Genes: EPHX2 or EPHX1
   Evidence: PMID 10933884

15. MAR02463, EC 2.4.1.17
   10-hydroxy-octadec-(12Z)-enoate-9-beta-D-glucuronide + H+ + UDP <-> 9,10-hydroxyoctadec-12(Z)-enoate + UDP-glucuronate  (cytosol)
   Genes: UGT2B10 or UGT2A3 or UGT2B28 or UGT3A1 or UGT2B4 or UGT1A6 or UGT3A2 or UGT2B7 or UGT2A1 or UGT2B15 or UGT2B17 or UGT2B11 or UGT1A5 or UGT1A9 or UGT1A1 or UGT1A8 or UGT1A10 or UGT1A3 or UGT1A7 or UGT1A4
   Evidence: PMID 10933884

16. MAR02467, EC 2.4.1.17
   12,13-hydroxyoctadec-9(z)-enoate + UDP-glucuronate <-> 12-hydroxy-13-O-D-glucuronoside-octadec-(9Z)-enoate + H+ + UDP  (cytosol)
   Genes: UGT2B10 or UGT2A3 or UGT2B28 or UGT3A1 or UGT2B4 or UGT1A6 or UGT3A2 or UGT2B7 or UGT2A1 or UGT2B15 or UGT2B17 or UGT2B11 or UGT1A5 or UGT1A9 or UGT1A1 or UGT1A8 or UGT1A10 or UGT1A3 or UGT1A7 or UGT1A4
   Evidence: PMID 10933884

17. MAR02469, EC 2.4.1.17
   12,13-hydroxyoctadec-9(z)-enoate + UDP-glucuronate <-> 12-O-D-glucuronoside-13-hydroxyoctadec-(9Z)-enoate + H+ + UDP  (cytosol)
   Genes: UGT2B10 or UGT2A3 or UGT2B28 or UGT3A1 or UGT2B4 or UGT1A6 or UGT3A2 or UGT2B7 or UGT2A1 or UGT2B15 or UGT2B17 or UGT2B11 or UGT1A5 or UGT1A9 or UGT1A1 or UGT1A8 or UGT1A10 or UGT1A3 or UGT1A7 or UGT1A4
   Evidence: PMID 10933884

18. MAR02456, EC 1.14.14.1
   H+ + linoleate + NADPH + O2 -> 9(10)-EpOME + H2O + NADP+  (endoplasmic reticulum)
   Genes: CYP3A43 or CYP2D6 or CYP3A5 or CYP2C18 or CYP2E1 or CYP2J2 or CYP19A1 or CYP1B1 or CYP2C9 or CYP2C8 or CYP1A1 or CYP1A2 or CYP4B1 or CYP2U1 or CYP3A4 or CYP3A7 or CYP2C19 or CYP2S1 or CYP4F11 or CYP4Z1 or CYP4F12 or CYP4X1 or CYP4F8 or CYP2B6 or CYP2F1 or CYP2A13 or CYP2A7 or CYP2A6

19. MAR02460, EC 3.3.2.9, 3.3.2.10
   9(10)-EpOME + H2O <-> 9,10-hydroxyoctadec-12(Z)-enoate  (endoplasmic reticulum)
   Genes: EPHX2 or EPHX1
   Evidence: PMID 10933884

20. MAR02464, EC 2.4.1.17
   9,10-hydroxyoctadec-12(Z)-enoate + UDP-glucuronate -> 10-hydroxy-octadec-(12Z)-enoate-9-beta-D-glucuronide + H+ + UDP  (endoplasmic reticulum)
   Genes: UGT2B10 or UGT2A3 or UGT2B28 or UGT3A1 or UGT2B4 or UGT1A6 or UGT3A2 or UGT2B7 or UGT2A1 or UGT2B15 or UGT2B17 or UGT2B11 or UGT1A5 or UGT1A9 or UGT1A1 or UGT1A8 or UGT1A10 or UGT1A3 or UGT1A7 or UGT1A4
   Evidence: PMID 10933884

21. MAR02457, EC 1.14.14.1
   H+ + linoleate + NADPH + O2 -> 12(13)-EpOME + H2O + NADP+  (cytosol)
   Genes: CYP3A43 or CYP2D6 or CYP3A5 or CYP2C18 or CYP2E1 or CYP2J2 or CYP19A1 or CYP1B1 or CYP2C9 or CYP2C8 or CYP1A1 or CYP1A2 or CYP4B1 or CYP2U1 or CYP3A4 or CYP3A7 or CYP2C19 or CYP2S1 or CYP4F11 or CYP4Z1 or CYP4F12 or CYP4X1 or CYP4F8 or CYP2B6 or CYP2F1 or CYP2A13 or CYP2A7 or CYP2A6 Closed in the default model.

22. MAR02465, EC 3.3.2.9, 3.3.2.10
   12(13)-EpOME + H2O <-> 12,13-hydroxyoctadec-9(z)-enoate  (cytosol)
   Genes: EPHX2 or EPHX1
   Evidence: PMID 10933884

23. MAR02458, EC 1.14.14.1
   H+ + linoleate + NADPH + O2 -> 12(13)-EpOME + H2O + NADP+  (endoplasmic reticulum)
   Genes: CYP3A43 or CYP2D6 or CYP3A5 or CYP2C18 or CYP2E1 or CYP2J2 or CYP19A1 or CYP1B1 or CYP2C9 or CYP2C8 or CYP1A1 or CYP1A2 or CYP4B1 or CYP2U1 or CYP3A4 or CYP3A7 or CYP2C19 or CYP2S1 or CYP4F11 or CYP4Z1 or CYP4F12 or CYP4X1 or CYP4F8 or CYP2B6 or CYP2F1 or CYP2A13 or CYP2A7 or CYP2A6

24. MAR02466, EC 3.3.2.9, 3.3.2.10
   12(13)-EpOME + H2O <-> 12,13-hydroxyoctadec-9(z)-enoate  (endoplasmic reticulum)
   Genes: EPHX2 or EPHX1
   Evidence: PMID 10933884

25. MAR02468, EC 2.4.1.17
   12,13-hydroxyoctadec-9(z)-enoate + UDP-glucuronate -> 12-hydroxy-13-O-D-glucuronoside-octadec-(9Z)-enoate + H+ + UDP  (endoplasmic reticulum)
   Genes: UGT2B10 or UGT2A3 or UGT2B28 or UGT3A1 or UGT2B4 or UGT1A6 or UGT3A2 or UGT2B7 or UGT2A1 or UGT2B15 or UGT2B17 or UGT2B11 or UGT1A5 or UGT1A9 or UGT1A1 or UGT1A8 or UGT1A10 or UGT1A3 or UGT1A7 or UGT1A4
   Evidence: PMID 10933884

26. MAR02470, EC 2.4.1.17
   12,13-hydroxyoctadec-9(z)-enoate + UDP-glucuronate -> 12-O-D-glucuronoside-13-hydroxyoctadec-(9Z)-enoate + H+ + UDP  (endoplasmic reticulum)
   Genes: UGT2B10 or UGT2A3 or UGT2B28 or UGT3A1 or UGT2B4 or UGT1A6 or UGT3A2 or UGT2B7 or UGT2A1 or UGT2B15 or UGT2B17 or UGT2B11 or UGT1A5 or UGT1A9 or UGT1A1 or UGT1A8 or UGT1A10 or UGT1A3 or UGT1A7 or UGT1A4
   Evidence: PMID 10933884

27. MAR02449
   12,13-epoxy-9-alkoxy-(10E)-octadecenoate + H2O -> 9,10-12,13-diepoxy-octadecanoate + hydroxide  (cytosol)
   Evidence: PMID 11686005, 11408659

28. MAR02450
   9,10-12,13-diepoxy-octadecanoate + O2 -> 1-hydroperoxy-8-carboxyoctyl-3,4-epoxynon-(2E)-enyl-ether  (cytosol)
   Evidence: PMID 11686005, 11408659

29. RE3410C, EC 4.2.1.17
   9,10-12,13-diepoxy-octadecanoate -> 12,13-epoxy-9-alkoxy-(10E)-octadecenoate + H+  (cytosol)
   Evidence: PMID 11408659, 11686005 Closed in the default model.

Genes: ALOX15, ALOX15B, GPX7, PRDX6, GPX8, GPX4, GPX2, GPX6, GPX3, GPX5, GPX1, CYP3A43, CYP2D6, CYP3A5, CYP2C18, CYP2E1, CYP2J2, CYP19A1, CYP1B1, CYP2C9, CYP2C8, CYP1A1, CYP1A2, CYP4B1, CYP2U1, CYP3A4, CYP3A7, CYP2C19, CYP2S1, CYP4F11, CYP4Z1, CYP4F12, CYP4X1, CYP4F8, CYP2B6, CYP2F1, CYP2A13, CYP2A7, CYP2A6, EPHX2, EPHX1, UGT2B10, UGT2A3, UGT2B28, UGT3A1, UGT2B4, UGT1A6, UGT3A2, UGT2B7, UGT2A1, UGT2B15, UGT2B17, UGT2B11, UGT1A5, UGT1A9, UGT1A1, UGT1A8, UGT1A10, UGT1A3, UGT1A7, UGT1A4

Subsystem: Linoleate metabolism